Cardiolipin Biosynthesis CL(18:1(11Z)/18:1(11Z)/18:2(9Z,12Z)/22:6(4Z,7Z,10Z,13Z,16Z,19Z)) (SMP0028565, PW029442)

Organism: Homo sapiens
Category: Metabolite Pathway / Metabolic

Summary:
Cardiolipin (CL) is an important component of the inner mitochondrial membrane where it constitutes about 20% of the total lipid composition. It is essential for the optimal function of numerous enzymes that are involved in mitochondrial energy metabolism. (Wikipedia) Cardiolipin biosynthesis occurs mainly in the mitochondria, but there also exists an alternative synthesis route for CDP-diacylglycerol that takes place in the endoplasmic reticulum. This second route may supplement this pathway. All membrane-localized enzymes are coloured dark green in the image. First, dihydroxyacetone phosphate (or glycerone phosphate) from glycolysis is used by the cytosolic enzyme glycerol-3-phosphate dehydrogenase [NAD(+)] to synthesize sn-glycerol 3-phosphate. Second, the mitochondrial outer membrane enzyme glycerol-3-phosphate acyltransferase esterifies an acyl-group to the sn-1 position of sn-glycerol 3-phosphate to form 1-acyl-sn-glycerol 3-phosphate (lysophosphatidic acid or LPA). Third, the enzyme 1-acyl-sn-glycerol-3-phosphate acyltransferase converts LPA into phosphatidic acid (PA or 1,2-diacyl-sn-glycerol 3-phosphate) by esterifying an acyl-group to the sn-2 position of the glycerol backbone. PA is then transferred to the inner mitochondrial membrane to continue cardiolipin synthesis. Fourth, magnesium-dependent phosphatidate cytidylyltransferase catalyzes the conversion of PA into CDP-diacylglycerol. Fifth, CDP-diacylglycerol--glycerol-3-phosphate 3-phosphatidyltransferase synthesizes phosphatidylglycerophosphate (PGP). Sixth, phosphatidylglycerophosphatase and protein-tyrosine phosphatase dephosphorylates PGP to form phosphatidylglycerol (PG). Last, cardiolipin synthase catalyzes the synthesis of cardiolipin by transferring a phosphatidyl group from a second CDP-diacylglycerol to PG. It requires a divalent metal cation cofactor.

Reactions and transport:
1. NADH + Dihydroxyacetone phosphate + Hydrogen Ion => NAD + Glycerol 3-phosphate; catalysed by Glycerol-3-phosphate dehydrogenase [NAD(+)], cytoplasmic (GPD1)
2. Glycerol 3-phosphate + cis-Vaccenoyl-CoA => Coenzyme A + LPA(18:1(11Z)/0:0); catalysed by Glycerol-3-phosphate acyltransferase 1, mitochondrial (GPAM)
3. LPA(18:1(11Z)/0:0) + cis-Vaccenoyl-CoA => Coenzyme A + PA(18:1(11Z)/18:1(11Z)); catalysed by 1-acyl-sn-glycerol-3-phosphate acyltransferase epsilon (AGPAT5)
4. Cytidine triphosphate + PA(18:1(11Z)/18:1(11Z)) => Pyrophosphate + CDP-DG(18:1(11Z)/18:1(11Z)); catalysed by Phosphatidate cytidylyltransferase 2 (CDS2); EC 2.7.7.41
5. CDP-DG(18:1(11Z)/18:1(11Z)) + Glycerol 3-phosphate => Cytidine monophosphate + PGP(18:1(11Z)/18:1(11Z)); catalysed by CDP-diacylglycerol--glycerol-3-phosphate 3-phosphatidyltransferase, mitochondrial (PGS1); EC 2.7.8.5
6. Water + PGP(18:1(11Z)/18:1(11Z)) => Phosphate + PG(18:1(11Z)/18:1(11Z)); catalysed by Phosphatidylglycerophosphatase and protein-tyrosine phosphatase 1 (PTPMT1)
7. CDP-DG(18:2(9Z,12Z)/22:6(4Z,7Z,10Z,13Z,16Z,19Z)) + PG(18:1(11Z)/18:1(11Z)) => Cytidine monophosphate + CL(18:1(11Z)/18:1(11Z)/18:2(9Z,12Z)/22:6(4Z,7Z,10Z,13Z,16Z,19Z)); catalysed by Cardiolipin synthase (CRLS1)

Linked pathways:
Glycolysis via Dihydroxyacetone phosphate

Proteins:
Phosphatidate cytidylyltransferase 2 (CDS2, O95674); Cardiolipin synthase (CRLS1, Q9UJA2); CDP-diacylglycerol--glycerol-3-phosphate 3-phosphatidyltransferase, mitochondrial (PGS1, Q32NB8); Glycerol-3-phosphate acyltransferase 1, mitochondrial (GPAM, Q9HCL2); Glycerol-3-phosphate dehydrogenase [NAD(+)], cytoplasmic (GPD1, P21695); Phosphatidylglycerophosphatase and protein-tyrosine phosphatase 1 (PTPMT1, Q8WUK0); 1-acyl-sn-glycerol-3-phosphate acyltransferase epsilon (AGPAT5, Q9NUQ2)

Metabolites:
CDP-DG(18:1(11Z)/18:1(11Z)); CDP-DG(18:2(9Z,12Z)/22:6(4Z,7Z,10Z,13Z,16Z,19Z)); CL(18:1(11Z)/18:1(11Z)/18:2(9Z,12Z)/22:6(4Z,7Z,10Z,13Z,16Z,19Z)); Coenzyme A; Cytidine monophosphate; Cytidine triphosphate; Dihydroxyacetone phosphate; Glycerol 3-phosphate; Hydrogen Ion; LPA(18:1(11Z)/0:0); NAD; NADH; PA(18:1(11Z)/18:1(11Z)); PG(18:1(11Z)/18:1(11Z)); PGP(18:1(11Z)/18:1(11Z)); Phosphate; Pyrophosphate; Water; cis-Vaccenoyl-CoA

References:
PMID 16678169, PMID 21173190, PMID 22409430, PMID 18238778, PMID 16460752, PMID 24549054, PMID 7772607, PMID 14702039, PMID 17974005